1380768.3 (emmamglass/PATHGENN): Tryptophan metabolism
Organism: Campylobacter jejuni subsp. jejuni 00-2538
4 reactions and 6 genes.
The model file names no subsystems; reactions are grouped by the subsystem or pathway that their identifiers have in BiGG, VMH, KEGG or MetaCyc, so a group may be only a fragment of its pathway.
The model names genes by KEGG entries, such as cje:Cj1385. These are probably homologs, not this organism's own genes.

reaction | equation | compartment | EC | gene rule | PMID
rxn11962_c: Hydorogen-peroxide:hydrogen-peroxide oxidoreductase | 2 3-Hydroxyanthranilate + 4 O2 -> 2 O2- + Cinnavalininate + 2 H2O2 + 2 H+ | cytosol | 1.11.1.21, 1.11.1.6 | cje:Cj1385 | -
rxn02743_c: 2-Aminomuconate Aminohydrolase | o-Aminomuconate + H2O -> NH3 + 4-Oxalocrotonate | cytosol | 3.5.99.5 | plk:CIK06_22400 or ruf:TH63_01400 | -
rxn38702_c: Indole Acetamide Hydrolase | Indole-3-acetamide + H2O -> Indoleacetate + NH3 | cytosol | 3.5.1.4 | lagg:B0E33_10030 or vei:Veis_0353 | -
rxn38356_c: 3-Indoleacetonitrile aminohydrolase | 3-Indoleacetonitrile + 2 H2O <-> NH3 + Indoleacetate | cytosol | 3.5.5.1 | cji:CJSA_0999 | -

Genes: cje:Cj1385, plk:CIK06_22400, ruf:TH63_01400, lagg:B0E33_10030, vei:Veis_0353, cji:CJSA_0999